One subsystem of lane122s000601_bin.8.s (franciscozorrilla/soil_auxo), a genome-scale metabolic model of an organism or community that the file does not name: 5 reactions and 3 genes.
The model file names no subsystems; reactions are grouped by the subsystem or pathway that their identifiers have in BiGG, VMH, KEGG or MetaCyc, so a group may be only a fragment of its pathway.

1. Acetyl-CoA synthetase, EC 6.2.1.1
   Acetate + ATP + CoA => Acetyl-CoA + AMP + Diphosphate  (cytosol)
   Genes: NODE_202_length_1903_cov_2_311610_2
   Rhea 23176, 23177; KEGG R00235; MetaNetX MNXR95413

2. Alcohol dehydrogenase (ethanol), EC 1.1.1.1, 1.1.1.71
   Ethanol + NAD+ <=> Acetaldehyde + H+ + NADH  (cytosol)
   Genes: NODE_16_length_5459_cov_1_104422_1
   Rhea 25290, 25291; KEGG R00754; MetaNetX MNXR95725

3. Sodium transport out via ABC system, EC 3.6.3.15, 3.6.3.7
   ATP [cytosol] + H2O [cytosol] + Sodium [cytosol] => ADP [cytosol] + H+ [cytosol] + Sodium [extracellular space] + Phosphate [cytosol]
   Genes: NODE_97_length_2882_cov_1_328699_4
   Rhea 14633, 14634; MetaNetX MNXR101802

4. Oxaloacetate decarboxylase sodium pump
   H+ [cytosol] + 2 Sodium [cytosol] + Oxaloacetate [cytosol] => CO2 [cytosol] + 2 Sodium [periplasm] + Pyruvate [cytosol]
   MetaNetX MNXR102098

5. D3AIBT
   D-3-Amino-isobutanoate + Pyruvate <=> 2-Methyl-3-oxopropanoate + L-Alanine  (cytosol)

Subsystem: Pyruvate metabolism